all_models_refined (auz107/DS_Lab): Folate Metabolism
Organism: Pseudomonas aeruginosa
9 reactions and 11 genes.

1. 4-amino-4-deoxychorismate synthase (ADCS), EC 2.6.1.85
   Chorismate + L-Glutamine => 4-amino-4-deoxychorismate + L-Glutamate  (cytosol)
   Genes: pabB

2. 4-aminobenzoate synthase (ADCL), EC 4.1.3.38
   4-amino-4-deoxychorismate => 4-Aminobenzoate + H+ + Pyruvate  (cytosol)
   Genes: pabC

3. dihydropteroate synthase (DHPS3)
   2-Amino-4-hydroxy-6-hydroxymethyl-7,8-dihydropteridine diphosphate + 4-Aminobenzoate => Dihydropteroate + Diphosphate  (cytosol)
   Genes: folP

4. dihydrofolate synthase (DHFS), EC 6.3.2.12, 6.3.2.17
   ATP + Dihydropteroate + L-Glutamate => ADP + 7,8-Dihydrofolate + H+ + Phosphate  (cytosol)
   Genes: folC

5. dihydrofolate reductase (irreversible) (DHFRi)
   7,8-Dihydrofolate + H+ + Nicotinamide adenine dinucleotide phosphate - reduced => Nicotinamide adenine dinucleotide phosphate + 5,6,7,8-Tetrahydrofolate  (cytosol)
   Genes: folA

6. GTP cyclohydrolase I (GTPCI), EC 3.5.4.16
   GTP + H2O => 2-Amino-4-hydroxy-6-(erythro-1,2,3-trihydroxypropyl)dihydropteridine triphosphate + Formate + H+  (cytosol)
   Genes: folE1 or folE2

7. alkaline phosphatase (Dihydroneopterin) (AKP1), EC 3.1.3.1
   2-Amino-4-hydroxy-6-(erythro-1,2,3-trihydroxypropyl)dihydropteridine triphosphate + 3 H2O => 2-Amino-4-hydroxy-6-(D-erythro-1,2,3-trihydroxypropyl)-7,8-dihydropteridine + 2 H+ + 3 Phosphate  (cytosol)
   Genes: phoA

8. dihydroneopterin aldolase (DHNPA)
   2-Amino-4-hydroxy-6-(D-erythro-1,2,3-trihydroxypropyl)-7,8-dihydropteridine => 2-Amino-4-hydroxy-6-hydroxymethyl-7,8-dihydropteridine + Glycolaldehyde  (cytosol)
   Genes: folB

9. 2-amino-4-hydroxy-6-hydroxymethyldihydropteridine diphosphokinase (HPPK)
   2-Amino-4-hydroxy-6-hydroxymethyl-7,8-dihydropteridine + ATP => 2-Amino-4-hydroxy-6-hydroxymethyl-7,8-dihydropteridine diphosphate + AMP + H+  (cytosol)
   Genes: PA0583 or folK

Genes: pabC, pabB, phoA, folA, folC, folB, folP, folE1, folE2, PA0583, folK